One subsystem of blankName (saracardoso/Metabolic_Models), a genome-scale metabolic model of Homo sapiens: 76 reactions and 13 genes.

reaction | equation | compartment | EC | gene rule | PMID
MAR07373 | H2O + keratan sulfate I -> 6-deoxy-L-galactose + keratan sulfate I, degradation product 1 | extracellular | 3.2.1.51 | FUCA2 or FUCA1 | - Closed in the default model.
MAR07375 | H2O + keratan sulfate I -> 6-deoxy-L-galactose + keratan sulfate I, degradation product 1 | lysosome | 3.2.1.51 | FUCA2 or FUCA1 | -
MAR07376 | H2O + keratan sulfate I, degradation product 1 -> [protein]-L-asparagine + keratan sulfate I, degradation product 2 | lysosome | 3.5.1.26 | AGA | -
MAR07377 | H2O + keratan sulfate I, degradation product 2 -> keratan sulfate I, degradation product 3 + N-acetylglucosamine | lysosome | 3.2.1.96 | ENGASE | -
MAR07378 | H2O + keratan sulfate I, degradation product 3 -> keratan sulfate I, degradation product 4 + N-acetylneuraminate | lysosome | 3.1.6.4, 3.2.1.18, 3.2.1.23, 3.4.16.5 | CTSA and GALNS and GLB1 and NEU1 | -
MAR07379 | H2O + keratan sulfate I, degradation product 4 -> H+ + keratan sulfate I, degradation product 5 + sulfate | lysosome | 3.1.6.4, 3.2.1.18, 3.2.1.23, 3.4.16.5 | CTSA and GALNS and GLB1 and NEU1 | -
MAR07380 | 2 H2O + keratan sulfate I, degradation product 5 -> 2 galactose + keratan sulfate I, degradation product 6 | lysosome | 3.1.6.4, 3.2.1.18, 3.2.1.23, 3.4.16.5 | CTSA and GALNS and GLB1 and NEU1 | -
MAR07381 | H2O + keratan sulfate I, degradation product 6 -> H+ + keratan sulfate I, degradation product 7 + sulfate | lysosome | 3.1.6.14 | GNS | - Closed in the default model.
MAR07383 | 2 H2O + keratan sulfate I, degradation product 7 -> keratan sulfate I, degradation product 8 + 2 N-acetylglucosamine | lysosome | 3.2.1.52 | HEXB or HEXD or HEXA | - Closed in the default model.
MAR07384 | H2O + keratan sulfate I, degradation product 8 -> galactose + keratan sulfate I, degradation product 9 | lysosome | 3.1.6.4, 3.2.1.18, 3.2.1.23, 3.4.16.5 | CTSA and GALNS and GLB1 and NEU1 | -
MAR07385 | H2O + keratan sulfate I, degradation product 9 -> H+ + keratan sulfate I, degradation product 10 + sulfate | lysosome | 3.1.6.14 | GNS | - Closed in the default model.
MAR07386 | H2O + keratan sulfate I, degradation product 10 -> keratan sulfate I, degradation product 11 + N-acetylglucosamine | lysosome | 3.2.1.52 | HEXB or HEXD or HEXA | - Closed in the default model.
MAR07388 | H2O + keratan sulfate I, degradation product 11 -> galactose + keratan sulfate I, degradation product 12 | lysosome | 3.1.6.4, 3.2.1.18, 3.2.1.23, 3.4.16.5 | CTSA and GALNS and GLB1 and NEU1 | -
MAR07389 | H2O + keratan sulfate I, degradation product 12 -> H+ + keratan sulfate I, degradation product 13 + sulfate | lysosome | 3.1.6.14 | GNS | - Closed in the default model.
MAR07390 | H2O + keratan sulfate I, degradation product 13 -> keratan sulfate I, degradation product 14 + N-acetylglucosamine | lysosome | 3.2.1.52 | HEXB or HEXD or HEXA | - Closed in the default model.
MAR07392 | H2O + keratan sulfate I, degradation product 14 -> galactose + keratan sulfate I, degradation product 15 | lysosome | 3.1.6.4, 3.2.1.18, 3.2.1.23, 3.4.16.5 | CTSA and GALNS and GLB1 and NEU1 | -
MAR07393 | H2O + keratan sulfate I, degradation product 15 -> H+ + keratan sulfate I, degradation product 16 + sulfate | lysosome | 3.1.6.14 | GNS | - Closed in the default model.
MAR07394 | H2O + keratan sulfate I, degradation product 16 -> keratan sulfate I, degradation product 17 + N-acetylglucosamine | lysosome | 3.2.1.52 | HEXB or HEXD or HEXA | - Closed in the default model.
MAR07396 | H2O + keratan sulfate I, degradation product 17 -> galactose + keratan sulfate I, degradation product 18 | lysosome | 3.1.6.4, 3.2.1.18, 3.2.1.23, 3.4.16.5 | CTSA and GALNS and GLB1 and NEU1 | -
MAR07397 | H2O + keratan sulfate I, degradation product 18 -> H+ + keratan sulfate I, degradation product 19 + sulfate | lysosome | 3.1.6.14 | GNS | - Closed in the default model.
MAR07399 | H2O + keratan sulfate I, degradation product 19 -> keratan sulfate I, degradation product 20 + N-acetylglucosamine | lysosome | 3.2.1.52 | HEXB or HEXD or HEXA | - Closed in the default model.
MAR07400 | H2O + keratan sulfate I, degradation product 20 -> galactose + keratan sulfate I, degradation product 21 | lysosome | 3.1.6.4, 3.2.1.18, 3.2.1.23, 3.4.16.5 | CTSA and GALNS and GLB1 and NEU1 | -
MAR07401 | H2O + keratan sulfate I, degradation product 21 -> H+ + keratan sulfate I, degradation product 22 + sulfate | lysosome | 3.1.6.14 | GNS | - Closed in the default model.
MAR07402 | H2O + keratan sulfate I, degradation product 22 -> keratan sulfate I, degradation product 23 + N-acetylglucosamine | lysosome | 3.2.1.52 | HEXB or HEXD or HEXA | - Closed in the default model.
MAR07404 | H2O + keratan sulfate I, degradation product 23 -> galactose + keratan sulfate I, degradation product 24 | lysosome | 3.1.6.4, 3.2.1.18, 3.2.1.23, 3.4.16.5 | CTSA and GALNS and GLB1 and NEU1 | -
MAR07405 | H2O + keratan sulfate I, degradation product 24 -> H+ + keratan sulfate I, degradation product 25 + sulfate | lysosome | 3.1.6.14 | GNS | - Closed in the default model.
MAR07406 | H2O + keratan sulfate I, degradation product 25 -> keratan sulfate I, degradation product 26 + N-acetylglucosamine | lysosome | 3.2.1.52 | HEXB or HEXD or HEXA | - Closed in the default model.
MAR07408 | H2O + keratan sulfate I, degradation product 26 -> galactose + keratan sulfate I, degradation product 27 | lysosome | 3.1.6.4, 3.2.1.18, 3.2.1.23, 3.4.16.5 | CTSA and GALNS and GLB1 and NEU1 | -
MAR07409 | H2O + keratan sulfate I, degradation product 27 -> H+ + keratan sulfate I, degradation product 28 + sulfate | lysosome | 3.1.6.14 | GNS | - Closed in the default model.
MAR07410 | H2O + keratan sulfate I, degradation product 28 -> keratan sulfate I, degradation product 29 + N-acetylglucosamine | lysosome | 3.2.1.52 | HEXB or HEXD or HEXA | - Closed in the default model.
MAR07412 | H2O + keratan sulfate I, degradation product 29 -> galactose + keratan sulfate I, degradation product 30 | lysosome | 3.1.6.4, 3.2.1.18, 3.2.1.23, 3.4.16.5 | CTSA and GALNS and GLB1 and NEU1 | -
MAR07413 | H2O + keratan sulfate I, degradation product 30 -> H+ + keratan sulfate I, degradation product 31 + sulfate | lysosome | 3.1.6.14 | GNS | - Closed in the default model.
MAR07414 | H2O + keratan sulfate I, degradation product 31 -> keratan sulfate I, degradation product 32 + N-acetylglucosamine | lysosome | 3.2.1.52 | HEXB or HEXD or HEXA | - Closed in the default model.
MAR07416 | H2O + keratan sulfate I, degradation product 32 -> galactose + keratan sulfate I, degradation product 33 | lysosome | 3.1.6.4, 3.2.1.18, 3.2.1.23, 3.4.16.5 | CTSA and GALNS and GLB1 and NEU1 | -
MAR07417 | H2O + keratan sulfate I, degradation product 33 -> H+ + keratan sulfate I, degradation product 34 + sulfate | lysosome | 3.1.6.14 | GNS | - Closed in the default model.
MAR07419 | H2O + keratan sulfate I, degradation product 34 -> keratan sulfate I, degradation product 35 + N-acetylglucosamine | lysosome | 3.2.1.52 | HEXB or HEXD or HEXA | - Closed in the default model.
MAR07420 | H2O + keratan sulfate I, degradation product 35 -> galactose + keratan sulfate I, degradation product 36 | lysosome | 3.1.6.4, 3.2.1.18, 3.2.1.23, 3.4.16.5 | CTSA and GALNS and GLB1 and NEU1 | -
MAR07421 | H2O + keratan sulfate I, degradation product 36 -> H+ + keratan sulfate I, degradation product 37 + sulfate | lysosome | 3.1.6.14 | GNS | - Closed in the default model.
MAR07422 | H2O + keratan sulfate I, degradation product 37 -> keratan sulfate I, degradation product 38 + N-acetylglucosamine | lysosome | 3.2.1.52 | HEXB or HEXD or HEXA | - Closed in the default model.
MAR07424 | H2O + keratan sulfate I, degradation product 38 -> galactose + keratan sulfate I, degradation product 39 | lysosome | 3.1.6.4, 3.2.1.18, 3.2.1.23, 3.4.16.5 | CTSA and GALNS and GLB1 and NEU1 | -
MAR07425 | H2O + keratan sulfate I, degradation product 39 -> keratan sulfate I, degradation product 40 + N-acetylglucosamine | lysosome | 3.2.1.52 | HEXB or HEXD or HEXA | -
MAR07426 | H2O + keratan sulfate I, degradation product 40 -> galactose + keratan sulfate I, degradation product 41 | lysosome | 3.1.6.4, 3.2.1.18, 3.2.1.23, 3.4.16.5 | CTSA and GALNS and GLB1 and NEU1 | -
MAR07427 | H2O + keratan sulfate I, degradation product 41 -> (alpha-D-mannosyl)2-beta-D-mannosyl-N-acetylglucosamine + N-acetylglucosamine | lysosome | 3.2.1.52 | HEXB or HEXD or HEXA | -
MAR07423 | 2 H2O + keratan sulfate I, degradation product 36 -> H+ + keratan sulfate I, degradation product 38 + N-acetylglucosamine + sulfate | lysosome | 3.2.1.52 | HEXB or HEXD or HEXA | -
MAR07418 | 2 H2O + keratan sulfate I, degradation product 33 -> H+ + keratan sulfate I, degradation product 35 + N-acetylglucosamine + sulfate | lysosome | 3.2.1.52 | HEXB or HEXD or HEXA | -
MAR07415 | 2 H2O + keratan sulfate I, degradation product 30 -> H+ + keratan sulfate I, degradation product 32 + N-acetylglucosamine + sulfate | lysosome | 3.2.1.52 | HEXB or HEXD or HEXA | -
MAR07411 | 2 H2O + keratan sulfate I, degradation product 27 -> H+ + keratan sulfate I, degradation product 29 + N-acetylglucosamine + sulfate | lysosome | 3.2.1.52 | HEXB or HEXD or HEXA | -
MAR07407 | 2 H2O + keratan sulfate I, degradation product 24 -> H+ + keratan sulfate I, degradation product 26 + N-acetylglucosamine + sulfate | lysosome | 3.2.1.52 | HEXB or HEXD or HEXA | -
MAR07403 | 2 H2O + keratan sulfate I, degradation product 21 -> H+ + keratan sulfate I, degradation product 23 + N-acetylglucosamine + sulfate | lysosome | 3.2.1.52 | HEXB or HEXD or HEXA | -
MAR07398 | 2 H2O + keratan sulfate I, degradation product 18 -> H+ + keratan sulfate I, degradation product 20 + N-acetylglucosamine + sulfate | lysosome | 3.2.1.52 | HEXB or HEXD or HEXA | -
MAR07395 | 2 H2O + keratan sulfate I, degradation product 15 -> H+ + keratan sulfate I, degradation product 17 + N-acetylglucosamine + sulfate | lysosome | 3.2.1.52 | HEXB or HEXD or HEXA | -
MAR07391 | 2 H2O + keratan sulfate I, degradation product 12 -> H+ + keratan sulfate I, degradation product 14 + N-acetylglucosamine + sulfate | lysosome | 3.2.1.52 | HEXB or HEXD or HEXA | -
MAR07387 | 2 H2O + keratan sulfate I, degradation product 9 -> H+ + keratan sulfate I, degradation product 11 + N-acetylglucosamine + sulfate | lysosome | 3.2.1.52 | HEXB or HEXD or HEXA | -
MAR07382 | 3 H2O + keratan sulfate I, degradation product 6 -> H+ + keratan sulfate I, degradation product 8 + 2 N-acetylglucosamine + sulfate | lysosome | 3.2.1.52 | HEXB or HEXD or HEXA | -
MAR07455 | H2O + keratan sulfate II (core 2-linked) -> keratan sulfate II (core 2-linked), degradation product 1 + N-acetylneuraminate | lysosome | 3.1.6.4, 3.2.1.18, 3.2.1.23, 3.4.16.5 | CTSA and GALNS and GLB1 and NEU1 | -
MAR07456 | H2O + keratan sulfate II (core 2-linked), degradation product 1 -> H+ + keratan sulfate II (core 2-linked), degradation product 2 + sulfate | lysosome | 3.1.6.4, 3.2.1.18, 3.2.1.23, 3.4.16.5 | CTSA and GALNS and GLB1 and NEU1 | -
MAR07457 | 2 H2O + keratan sulfate II (core 2-linked), degradation product 2 -> 2 galactose + keratan sulfate II (core 2-linked), degradation product 3 | lysosome | 3.1.6.4, 3.2.1.18, 3.2.1.23, 3.4.16.5 | CTSA and GALNS and GLB1 and NEU1 | -
MAR07458 | H2O + keratan sulfate II (core 2-linked), degradation product 3 -> H+ + keratan sulfate II (core 2-linked), degradation product 4 + sulfate | lysosome | 3.1.6.14 | GNS | - Closed in the default model.
MAR07460 | H2O + keratan sulfate II (core 2-linked), degradation product 4 -> keratan sulfate II (core 2-linked), degradation product 5 + N-acetylglucosamine | lysosome | 3.2.1.52 | HEXB or HEXD or HEXA | - Closed in the default model.
MAR07461 | H2O + keratan sulfate II (core 2-linked), degradation product 5 -> galactose + keratan sulfate II (core 2-linked), degradation product 6 | lysosome | 3.1.6.4, 3.2.1.18, 3.2.1.23, 3.4.16.5 | CTSA and GALNS and GLB1 and NEU1 | -
MAR07462 | 2 H2O + keratan sulfate II (core 2-linked), degradation product 6 -> H+ + keratan sulfate II (core 2-linked), degradation product 8 + N-acetylglucosamine + sulfate | lysosome | 3.2.1.52 | HEXB or HEXD or HEXA | -
MAR07465 | H2O + keratan sulfate II (core 2-linked), degradation product 8 -> galactose + keratan sulfate II (core 2-linked), degradation product 9 | lysosome | 3.1.6.4, 3.2.1.18, 3.2.1.23, 3.4.16.5 | CTSA and GALNS and GLB1 and NEU1 | -
MAR07466 | H2O + keratan sulfate II (core 2-linked), degradation product 9 -> F1alpha + N-acetylglucosamine | lysosome | 3.2.1.52 | HEXB or HEXD or HEXA | -
MAR07467 | F1alpha + H2O -> core 6 + galactose | lysosome | 3.1.6.4, 3.2.1.18, 3.2.1.23, 3.4.16.5 | CTSA and GALNS and GLB1 and NEU1 | -
MAR07468 | core 6 + H2O -> N-acetylglucosamine + Tn-antigen | lysosome | - | - | -
MAR07469 | H+ + Tn-antigen + UDP -> [protein]-L-serine + UDP-N-acetyl-D-galactosamine | lysosome | 3.2.1.49 | NAGA | - Closed in the default model.
N-Acetylgalactosaminidase, Alpha- | H+ + Tn-antigen + UDP -> UDP-N-acetyl-D-galactosamine + Protein-Linked Serine Or Threonine Residue (O-Glycosylation Site) | lysosome | 3.2.1.49 | NAGA | 2174888, 2551294
MAR07463 | H2O + keratan sulfate II (core 2-linked), degradation product 6 -> H+ + keratan sulfate II (core 2-linked), degradation product 7 + sulfate | lysosome | 3.1.6.14 | GNS | - Closed in the default model.
MAR07464 | H2O + keratan sulfate II (core 2-linked), degradation product 7 -> keratan sulfate II (core 2-linked), degradation product 8 + N-acetylglucosamine | lysosome | 3.2.1.52 | HEXB or HEXD or HEXA | - Closed in the default model.
MAR07459 | 2 H2O + keratan sulfate II (core 2-linked), degradation product 3 -> H+ + keratan sulfate II (core 2-linked), degradation product 5 + N-acetylglucosamine + sulfate | lysosome | 3.2.1.52 | HEXB or HEXD or HEXA | -
MAR07484 | H2O + keratan sulfate II (core 4-linked) -> keratan sulfate II (core 4-linked), degradation product 1 + N-acetylneuraminate | lysosome | 3.1.6.4, 3.2.1.18, 3.2.1.23, 3.4.16.5 | CTSA and GALNS and GLB1 and NEU1 | -
MAR07485 | H2O + keratan sulfate II (core 4-linked), degradation product 1 -> H+ + keratan sulfate II (core 4-linked), degradation product 2 + sulfate | lysosome | 3.1.6.4, 3.2.1.18, 3.2.1.23, 3.4.16.5 | CTSA and GALNS and GLB1 and NEU1 | -
MAR07486 | 2 H2O + keratan sulfate II (core 4-linked), degradation product 2 -> 2 galactose + keratan sulfate II (core 4-linked), degradation product 3 | lysosome | 3.1.6.4, 3.2.1.18, 3.2.1.23, 3.4.16.5 | CTSA and GALNS and GLB1 and NEU1 | -
MAR07487 | H2O + keratan sulfate II (core 4-linked), degradation product 3 -> H+ + keratan sulfate II (core 4-linked), degradation product 4 + sulfate | lysosome | 3.1.6.14 | GNS | - Closed in the default model.
MAR07489 | 2 H2O + keratan sulfate II (core 4-linked), degradation product 4 -> keratan sulfate II (core 2-linked), degradation product 5 + 2 N-acetylglucosamine | lysosome | 3.2.1.52 | HEXB or HEXD or HEXA | - Closed in the default model.
MAR07488 | 3 H2O + keratan sulfate II (core 4-linked), degradation product 3 -> H+ + keratan sulfate II (core 2-linked), degradation product 5 + 2 N-acetylglucosamine + sulfate | lysosome | 3.2.1.52 | HEXB or HEXD or HEXA | -

Subsystem: Keratan sulfate degradation